Cell Envelope Biosynthesis, LPS Biosynthesis in Pseudomonas putida KT2440
Subsystem of iJN1463_JS (janisshin/putidaBMCA), a genome-scale metabolic model of Pseudomonas putida KT2440. It holds 11 reactions and 7 genes.
The model file names no subsystems; reactions are grouped by the subsystem or pathway that their identifiers have in BiGG, VMH, KEGG or MetaCyc, so a group may be only a fragment of its pathway.

reaction | equation | compartment | EC | gene rule | PMID
HEPK1_kt: LPS heptose kinase I  P putida LPS core synthesis | ATP + Heptosyl heptosyl kdo2 lipidA from pseudomonas -> ADP + H+ + Heptosyl 1 3 phospho 4 heptosyl 1 5 kdo2 lipidA | cytosol | - | waaP [PP_0344] | -
HEPK2_kt: LPS heptose kinase II  Pputida LPS core synthesis | ATP + Heptosyl 1 3 phospho 4 heptosyl 1 5 kdo2 lipidA -> ADP + H+ + Heptosyl 1 3 biphospho 2 4 heptosyl 1 5 kdo2 lipidA | cytosol | - | PP_0346 or PP_0345 | -
PETNT181_kt: Phosphoethanolamine transferase  c C181 | Heptosyl 1 3 biphospho 2 4 heptosyl 1 5 kdo2 lipidA + Phosphatidylethanolamine (dioctadec-11-enoyl, n-C18:1) -> 1,2-Diacyl-sn-glycerol (dioctadec-11-enoyl, n-C18:1) + Heptosyl 1 3 ethanolaminephosphate 2 phospho 4 heptosyl 1 5 kdo2 lipidA | cytosol | - | - | -
HEPK3_kt: LPS heptose kinase III  Pputida LPS core synthesis | ATP + Heptosyl 1 3 ethanolaminephosphate 2 phospho 4 heptosyl 1 5 kdo2 lipidA -> ADP + H+ + Phospho 6 heptosyl 1 3 ethanolaminephosphate 2 phospho 4 heptosyl 1 5 kdo2 lipidA | cytosol | - | PP_0345 or PP_0346 | -
HEPCT: LPS heptose carbamoyltransferase  LPS core P putida synthesis | Carbamoyl phosphate + Phospho 6 heptosyl 1 3 ethanolaminephosphate 2 phospho 4 heptosyl 1 5 kdo2 lipidA -> H+ + Carbamyl 7 phospho 6 heptosyl 1 3 ethanolaminephosphate 2 phospho 4 heptosyl 1 5 kdo2 lipidA + Phosphate | cytosol | - | PP_4944 | -
LPSGTR1_kt: Galactosyltransferase  LPS core synthesis   galactosyl  1 3Hep1  heptosyl  1 3  heptosyl  1 5  kdo2 lipidA | Carbamyl 7 phospho 6 heptosyl 1 3 ethanolaminephosphate 2 phospho 4 heptosyl 1 5 kdo2 lipidA + UDPgalactose -> Galactosyl 1 3 LPS inner core kt + H+ + UDP | cytosol | - | waaG [PP_0343] | -
LPSGTR2_kt: Glucosyltransferase  LPS core synthesis   glycosyl  1  4  galactosyl  1 3Hep1  heptosyl  1 3  heptosyl  1 5  kdo2 lipidA | Galactosyl 1 3 LPS inner core kt + UDPglucose -> Glucosyl 1 4 galactosyl 1 3 LPS iner core kt + H+ + UDP | cytosol | - | PP_4943 | -
LPSALAT: LPS alanyltransferase  LPS core Pputida synthesis | L-Alanyl-tRNA(Ala) + Glucosyl 1 4 galactosyl 1 3 LPS iner core kt -> Glucosyl 1 4 alanyl 2 galactosyl 1 3Hep1 heptosyl 1 3 heptosyl 1 5 kdo2 lipidA + TRNA(Ala) | cytosol | - | - | -
LPSGTR3_kt: Glycosyltransferase III  LPS core synthesis   glucosyl  1  3 glucosyl  1  4  alanyl   2  galactosyl  1 3Hep1  heptosyl  1 3  heptosyl  1 5  kdo2 lipidA | Glucosyl 1 4 alanyl 2 galactosyl 1 3Hep1 heptosyl 1 3 heptosyl 1 5 kdo2 lipidA + UDPglucose -> Glucosyl 1 3 glucosyl 1 4 alanyl 2 galactosyl 1 3Hep1 heptosyl 1 3 heptosyl 1 5 kdo2 lipidA + H+ + UDP | cytosol | - | - | -
LPSGTR4_kt: Glycosyltransferase IV  LPS core synthesis   glucosyl  1  6  glucosyl  1  3 glucosyl  1  4  alanyl   2  galactosyl  1 3Hep1  heptosyl  1 3  heptosyl  1 5  kdo2 lipidA | Glucosyl 1 3 glucosyl 1 4 alanyl 2 galactosyl 1 3Hep1 heptosyl 1 3 heptosyl 1 5 kdo2 lipidA + UDPglucose -> H+ + Lipopolysaccharide core Pputida + UDP | cytosol | - | - | -
COLIPAabcpp_kt: Core oligosaccharide lipid A transport via ABC system  periplasm | ATP [cytosol] + H2O [cytosol] + Lipopolysaccharide core Pputida [cytosol] -> ADP [cytosol] + H+ [cytosol] + Lipopolysaccharide core Pputida [periplasm] + Phosphate [cytosol] | several | - | msbA [PP_4935] | -